Pathway: Peptidoglycan biosynthesis - Cellvibrio sp. KY-YJ-3
KEGG pathway cek00550
Organism: Cellvibrio sp. KY-YJ-3 (Prokaryotes > Bacteria > other Gammaproteobacteria > Cellvibrio)
The steps and any description are KEGG's general ones. This genome's genes are matched to them by orthology.
Class: Metabolism > Glycan biosynthesis and metabolism

Peptidoglycan is a macromolecule made of long aminosugar strands cross-linked by short peptides. It forms the cell wall in bacteria surrounding the cytoplasmic membrane. The glycan strands are typically comprised of repeating N-acetylglucosamine (GlcNAc) and N-acetylmuramic acid (MurNAc) disaccharides. Each MurNAc is linked to a peptide of three to five amino acid residues. Disaccharide subunits are first assembled on the cytoplasmic side of the bacterial membrane on a polyisoprenoid anchor (lipid I and II). Polymerization of disaccharide subunits by transglycosylases and cross-linking of glycan strands by transpeptidases occur on the other side of the membrane. Bacterial cell wall biosynthesis inhibitors form a major class of antibiotics.

## Reactions
* UDP-N-acetyl-alpha-D-glucosamine => UDP-N-acetyl-3-(1-carboxyvinyl)-D-glucosamine. Phosphoenolpyruvate + UDP-N-acetyl-alpha-D-glucosamine <=> UDP-N-acetyl-3-(1-carboxyvinyl)-D-glucosamine + Orthophosphate (R00660, EC 2.5.1.7). Catalysed by UDP-N-acetylglucosamine 1-carboxyvinyltransferase: murA (D0B88_17615).
* UDP-N-acetyl-3-(1-carboxyvinyl)-D-glucosamine => UDP-N-acetylmuramate. UDP-N-acetylmuramate + NAD+ <=> UDP-N-acetyl-3-(1-carboxyvinyl)-D-glucosamine + NADH + H+ (R03191, EC 1.3.1.98). Catalysed by UDP-N-acetylmuramate dehydrogenase: D0B88_11290.
* UDP-N-acetylmuramate => UDP-N-acetylmuramoyl-L-alanine. ATP + UDP-N-acetylmuramate + L-Alanine <=> ADP + Orthophosphate + UDP-N-acetylmuramoyl-L-alanine (R03193, EC 6.3.2.8). Catalysed by UDP-N-acetylmuramate--alanine ligase: D0B88_07780.
* UDP-N-acetylmuramoyl-L-alanine => UDP-N-acetylmuramoyl-L-alanyl-D-glutamate. ATP + UDP-N-acetylmuramoyl-L-alanine + D-Glutamate <=> ADP + Orthophosphate + UDP-N-acetylmuramoyl-L-alanyl-D-glutamate (R02783, EC 6.3.2.9). Catalysed by UDP-N-acetylmuramoylalanine--D-glutamate ligase: D0B88_07765.
* UDP-N-acetylmuramoyl-L-alanyl-gamma-D-glutamyl-L-lysine + D-Alanyl-D-alanine => UDPMurNAc(oyl-L-Ala-D-gamma-Glu-L-Lys-D-Ala-D-Ala). ATP + UDP-N-acetylmuramoyl-L-alanyl-gamma-D-glutamyl-L-lysine + D-Alanyl-D-alanine <=> ADP + Orthophosphate + UDPMurNAc(oyl-L-Ala-D-gamma-Glu-L-Lys-D-Ala-D-Ala) (R04573, EC 6.3.2.10). Catalysed by UDP-N-acetylmuramoyl-tripeptide--D-alanyl-D-alanine ligase: D0B88_07755.
* UDPMurNAc(oyl-L-Ala-D-gamma-Glu-L-Lys-D-Ala-D-Ala) + di-trans,poly-cis-Undecaprenyl phosphate => MurAc(oyl-L-Ala-D-gamma-Glu-L-Lys-D-Ala-D-Ala)-diphospho-undecaprenol. UDPMurNAc(oyl-L-Ala-D-gamma-Glu-L-Lys-D-Ala-D-Ala) + di-trans,poly-cis-Undecaprenyl phosphate <=> UMP + MurAc(oyl-L-Ala-D-gamma-Glu-L-Lys-D-Ala-D-Ala)-diphospho-undecaprenol (R05629, EC 2.7.8.13). Catalysed by phospho-N-acetylmuramoyl-pentapeptide-transferase: D0B88_07760.
* MurAc(oyl-L-Ala-D-gamma-Glu-L-Lys-D-Ala-D-Ala)-diphospho-undecaprenol => Undecaprenyl-diphospho-N-acetylmuramoyl-(N-acetylglucosamine)-L-alanyl-gamma-D-glutamyl-L-lysyl-D-alanyl-D-alanine. MurAc(oyl-L-Ala-D-gamma-Glu-L-Lys-D-Ala-D-Ala)-diphospho-undecaprenol + UDP-N-acetyl-alpha-D-glucosamine <=> Undecaprenyl-diphospho-N-acetylmuramoyl-(N-acetylglucosamine)-L-alanyl-gamma-D-glutamyl-L-lysyl-D-alanyl-D-alanine + UDP (R05662, EC 2.4.1.227). Catalysed by UDP-N-acetylglucosamine--N-acetylmuramyl-(pentapeptide) pyrophosphoryl-undecaprenol N-acetylglucosamine transferase: murG (D0B88_07775).
* UDP-N-acetylmuramoyl-L-alanyl-D-glutamate => UDP-N-acetylmuramoyl-L-alanyl-gamma-D-glutamyl-meso-2,6-diaminopimelate. ATP + UDP-N-acetylmuramoyl-L-alanyl-D-glutamate + meso-2,6-Diaminoheptanedioate <=> ADP + Orthophosphate + UDP-N-acetylmuramoyl-L-alanyl-gamma-D-glutamyl-meso-2,6-diaminopimelate (R02788, EC 6.3.2.13). Catalysed by UDP-N-acetylmuramoyl-L-alanyl-D-glutamate--2,6-diaminopimelate ligase: D0B88_07750.
* UDP-N-acetylmuramoyl-L-alanyl-gamma-D-glutamyl-meso-2,6-diaminopimelate + D-Alanyl-D-alanine => UDP-N-acetylmuramoyl-L-alanyl-D-glutamyl-6-carboxy-L-lysyl-D-alanyl-D-alanine. ATP + UDP-N-acetylmuramoyl-L-alanyl-gamma-D-glutamyl-meso-2,6-diaminopimelate + D-Alanyl-D-alanine <=> ADP + Orthophosphate + UDP-N-acetylmuramoyl-L-alanyl-D-glutamyl-6-carboxy-L-lysyl-D-alanyl-D-alanine (R04617, EC 6.3.2.10). Catalysed by UDP-N-acetylmuramoyl-tripeptide--D-alanyl-D-alanine ligase: D0B88_07755.
* UDP-N-acetylmuramoyl-L-alanyl-D-glutamyl-6-carboxy-L-lysyl-D-alanyl-D-alanine + di-trans,poly-cis-Undecaprenyl phosphate => Undecaprenyl-diphospho-N-acetylmuramoyl-L-alanyl-D-glutamyl-meso-2,6-diaminopimeloyl-D-alanyl-D-alanine. UDP-N-acetylmuramoyl-L-alanyl-D-glutamyl-6-carboxy-L-lysyl-D-alanyl-D-alanine + di-trans,poly-cis-Undecaprenyl phosphate <=> UMP + Undecaprenyl-diphospho-N-acetylmuramoyl-L-alanyl-D-glutamyl-meso-2,6-diaminopimeloyl-D-alanyl-D-alanine (R05630, EC 2.7.8.13). Catalysed by phospho-N-acetylmuramoyl-pentapeptide-transferase: D0B88_07760.
* Undecaprenyl-diphospho-N-acetylmuramoyl-L-alanyl-D-glutamyl-meso-2,6-diaminopimeloyl-D-alanyl-D-alanine => Undecaprenyl-diphospho-N-acetylmuramoyl-(N-acetylglucosamine)-L-alanyl-D-glutamyl-meso-2,6-diaminopimeloyl-D-alanyl-D-alanine. Undecaprenyl-diphospho-N-acetylmuramoyl-L-alanyl-D-glutamyl-meso-2,6-diaminopimeloyl-D-alanyl-D-alanine + UDP-N-acetyl-alpha-D-glucosamine <=> Undecaprenyl-diphospho-N-acetylmuramoyl-(N-acetylglucosamine)-L-alanyl-D-glutamyl-meso-2,6-diaminopimeloyl-D-alanyl-D-alanine + UDP (R05032, EC 2.4.1.227). Catalysed by UDP-N-acetylglucosamine--N-acetylmuramyl-(pentapeptide) pyrophosphoryl-undecaprenol N-acetylglucosamine transferase: murG.
* UDP-N-acetyl-3-(1-carboxyvinyl)-D-glucosamine => UDP-N-acetylmuramate. UDP-N-acetylmuramate + NADP+ <=> UDP-N-acetyl-3-(1-carboxyvinyl)-D-glucosamine + NADPH + H+ (R03192, EC 1.3.1.98). Catalysed by UDP-N-acetylmuramate dehydrogenase: D0B88_11290.
* D-Alanine <=> D-Alanyl-D-alanine. ATP + 2 D-Alanine <=> ADP + Orthophosphate + D-Alanyl-D-alanine (R01150, EC 6.3.2.4). Catalysed by D-alanine-D-alanine ligase: D0B88_07785.
* trans,trans-Farnesyl diphosphate => di-trans,poly-cis-Undecaprenyl diphosphate. trans,trans-Farnesyl diphosphate + 8 Isopentenyl diphosphate <=> di-trans,poly-cis-Undecaprenyl diphosphate + 8 Diphosphate (R06447, EC 2.5.1.31). Catalysed by undecaprenyl diphosphate synthase: uppS (D0B88_09805).
* di-trans,poly-cis-Undecaprenyl diphosphate => di-trans,poly-cis-Undecaprenyl phosphate. di-trans,poly-cis-Undecaprenyl diphosphate + H2O <=> di-trans,poly-cis-Undecaprenyl phosphate + Orthophosphate (R05627, EC 3.6.1.27). Catalysed by undecaprenyl-diphosphatase: D0B88_06395; undecaprenyl-diphosphatase: D0B88_15250.

## Other genes on the map
* mtgA (D0B88_09355): monofunctional biosynthetic peptidoglycan transglycosylase [K03814; EC 2.4.99.28]
* D0B88_06450: penicillin-binding protein 1A [K05366; EC 2.4.99.28, 3.4.16.4]
* mrcB (D0B88_00295): penicillin-binding protein 1B [K05365; EC 2.4.99.28, 3.4.16.4]
* pbpC (D0B88_02695): penicillin-binding protein 1C [K05367; EC 2.4.99.28]
* mrdA (D0B88_18995): penicillin-binding protein 2 [K05515; EC 3.4.16.4]
* D0B88_07745: penicillin-binding protein 2 [K03587; EC 3.4.16.4]
* D0B88_18975: D-alanyl-D-alanine carboxypeptidase [K07258; EC 3.4.16.4]
